485.9947 (emmamglass/Bacterial_Pathogens_GENRE_Database), a genome-scale metabolic model of Neisseria gonorrhoeae: subsystems with one or two reactions
The model file names no subsystems; reactions are grouped by the subsystem or pathway that their identifiers have in BiGG, VMH, KEGG or MetaCyc, so a group may be only a fragment of its pathway.
The model names genes by KEGG entries, such as ngo:NGO0916. These are probably homologs, not this organism's own genes.

superpathway of cytosolic glycolysis (plants), pyruvate dehydrogenase and TCA cycle
1. 2-Oxoglutarate dehydrogenase complex (rxn17745_c), EC 1.2.1.M9, 1.2.4.2, 1.8.1.4
   NAD + CoA + 2-Oxoglutarate ⇌ NADH + CO2 + Succinyl-CoA  (cytosol)
   Genes: ngo:NGO0916 or ngk:NGK_0885 or ngk:NGK_0882 or ngk:NGK_0874 or ngo:NGO0562

Sphingolipid metabolism
1. Sulfatide sulfohydrolase (rxn06798_c), EC 3.1.6.1, 3.1.6.8
   Sulfatide + H2O ⇌ Sulfate + Cerebroside + H+  (cytosol)
   Genes: pcay:FRD00_07775
2. Acylneuraminyl hydrolase (rxn15443_c), EC 3.2.1.18
   5-acetamido-3,5-dideoxy-D-glycero-beta-D-galacto-non-2-ulopyranosonate + Cerebroside ⇌ GM4 + H2O  (cytosol)
   Genes: fcl:A4G17_07460

Steroid hormone biosynthesis
1. Estrone 3-sulfate sulfohydrolase (rxn02798_c), EC 3.1.6.1, 3.1.6.2
   Estrone 3-sulfate + H2O → Estrone + Sulfate + H+  (cytosol)
   Genes: pcay:FRD00_07775

superpathway of seleno-compound metabolism
1. O3-Acetyl-L-serine acetate-lyase (adding hydrogen sulfide) (rxn35480_c), EC 2.5.1.47
   Selenide + O-Acetyl-L-serine ⇌ Selenocysteine + Acetate  (cytosol)
   Genes: pfla:Pflav_073950 or salo:EF888_15515 or ngk:NGK_0494

Butirosin and neomycin biosynthesis
1. FMNH2:NAD+ oxidoreductase (rxn03974_c), EC 1.5.1.-, 1.5.1.29, 1.5.1.39
   FMNH2 + NAD ⇌ NADH + FMN + H+  (cytosol)
   Genes: ngo:NGO0059 or lje:BUE77_07795

C5-Branched dibasic acid metabolism
1. Itaconate--CoA ligase (ADP-forming) (rxn30152_c), EC 6.2.1.5
   Itaconate + ATP + CoA ⇌ Itaconyl-CoA + ADP + Phosphate  (cytosol)
   Genes: ngo:NGO0912 or ngk:NGK_0887

Cutin, suberine and wax biosynthesis
1. long-chain-primary-alcohol:NADP+ oxidoreductase (CoA-acylating) (rxn16312_c), EC 1.2.1.-
   Long-chain acyl-CoA + 2 NADPH + 2 H+ ⇌ 1-Alcohol + 2 NADP + CoA  (cytosol)
   Genes: fre:Franean1_4170

superpathway of (Kdo)2-lipid A biosynthesis
1. D-Arabinose-5-Phosphate Aldose-Ketose-Isomerase (rxn32044_c), EC 5.3.1.13
   D-Ribulose5-phosphate ⇌ D-Arabinose5-phosphate  (cytosol)
   Genes: ngk:NGK_1912

pyruvate fermentation to acetate and lactate I
1. Pyruvate Dehydrogenase (rxn30418_c), EC 1.2.1.-, 1.2.1.M10, 1.2.4.1
   NAD + CoA + Pyruvate ⇌ NADH + CO2 + Acetyl-CoA  (cytosol)
   Genes: ngk:NGK_0885 or ngo:NGO0565 or ngk:NGK_1360 or ngk:NGK_0874 or ngo:NGO0562

Chloroalkane and chloroalkene degradation
1. cis-3-Chloro-2-propene-1-ol:NAD+ oxidoreductase (rxn14089_c), EC 1.1.1.1
   cis-3-Chloro-2-propene-1-ol + NAD ⇌ cis-3-Chloroallyl aldehyde + NADH + H+  (cytosol)
   Genes: ngo:NGO1442 or std:SPPN_10495 or kpn:KPN_pKPN5p08257 or nmz:NMBNZ0533_1293 or ngk:NGK_1317
2. Reduced Ferredoxin:Acetylene Oxidoreductase (Atp-Hydrolysing) (rxn06926_c), EC 1.18.6.1
   Ethyne + H2O + ATP + H+ + Reducedferredoxin ⇌ Ethylene + ADP + Phosphate + Oxidizedferredoxin  (cytosol)
   Genes: fpla:A4U99_06700 or mmq:MmarC5_1528

Naphthalene degradation
1. Alcohol:Nad+ Oxidoreductase (rxn31891_c), EC 1.1.1.1
   (2-Naphthyl)methanol + NAD ⇌ 2-Naphthaldehyde + NADH + H+  (cytosol)
   Genes: ngo:NGO1442 or std:SPPN_10495 or kpn:KPN_pKPN5p08257 or nmz:NMBNZ0533_1293 or ngk:NGK_1317
2. 1-Hydroxymethylnaphthalene:Nad+ Oxidoreductase (rxn04726_c), EC 1.1.1.1
   1-Naphthalenemethanol + NAD ⇌ 1-Naphthaldehyde + NADH + H+  (cytosol)
   Genes: ngo:NGO1442 or std:SPPN_10495 or kpn:KPN_pKPN5p08257 or nmz:NMBNZ0533_1293 or ngk:NGK_1317

Retinol metabolism
1. Retinol Dehydrogenase (rxn32074_c), EC 1.1.1.1, 1.1.1.105
   Retinol + NAD ⇌ Retinal + NADH + H+  (cytosol)
   Genes: ngo:NGO1442 or std:SPPN_10495 or kpn:KPN_pKPN5p08257 or nmz:NMBNZ0533_1293 or ngk:NGK_1317

Penicillin and cephalosporin biosynthesis
1. Penicillin hydrolase (rxn07099_c), EC 3.5.2.6
   Penam + H2O ⇌ Penicilloic acid + H+  (cytosol)
   Genes: sacz:AOT14_15430 or ag:AIW68620

molybdenum cofactor biosynthesis
1. ATP:molybdopterin adenylyltransferase (rxn16574_c), EC 2.7.7.75
   Molybdopterin + ATP ⇌ 5'-O-{[({[(5aR,8R,9aR)-2-amino-4-oxo-6-sulfanyl-7-sulfido-3,5,5a,8,9a,10-hexahydro-4H-pyrano[3,2-g]pteridin-8-yl]methoxy}phosphinato)oxy]phosphinato}adenosine + PPi  (cytosol)
   Genes: rpne:NCTC8284_03738
2. Adenylyl-Molybdopterin:Molybdate Molybdate Transferase (Amp-Forming) (rxn16583_c), EC 2.10.1.1
   Molybdate + 5'-O-{[({[(5aR,8R,9aR)-2-amino-4-oxo-6-sulfanyl-7-sulfido-3,5,5a,8,9a,10-hexahydro-4H-pyrano[3,2-g]pteridin-8-yl]methoxy}phosphinato)oxy]phosphinato}adenosine + H+ ⇌ Mo-molybdopterin + H2O + AMP  (cytosol)
   Genes: jlv:G3257_23770 or aai:AARI_04680 or iva:Isova_2221

Biosynthesis of unsaturated fatty acids
1. rxn07573 (rxn07573_c), EC 1.1.1.-
   3-Oxostearoyl-CoA + NADPH + H+ ⇌ 3-Hydroxystearoyl-CoA + NADP  (cytosol)
   Genes: ngo:NGO2163 or ngk:NGK_1582 or pms:KNP414_06812

Galactose metabolism
1. Galactan Galactohydrolase (rxn07043_c), EC 3.2.1.145, 3.2.1.23
   H2O → beta D-Galactose  (cytosol)
   Genes: pdi:BDI_1518 or bsca:BBSC_0689
2. 4-epimerase (rxn38829_c), EC 5.1.3.2
   UDP-glucose ⇌ UDP-galactose  (cytosol)
   Genes: nmz:NMBNZ0533_0083 or ngo:NGO1896 or fbt:D770_06270

Ether lipid metabolism
1. Plasmanylcholine 2-acylhydrolase (rxn07264_c), EC 3.1.1.4
   1-Radyl-2-acyl-sn-glycero-3-phosphocholine + H2O ⇌ 1-Alkyl-sn-glycero-3-phosphocholine + Carboxylic acid + H+  (cytosol)
   Genes: ngk:NGK_1764
2. Plasmenylethanolamine 2-acylhydrolase (rxn07256_c), EC 3.1.1.4
   Plasmenylethanolamine + H2O ⇌ 1-Alkenylglycerophosphoethanolamine + Carboxylic acid + H+  (cytosol)
   Genes: ngk:NGK_1764

Linoleic acid metabolism
1. Phosphatidylcholine 2-acylhydrolase (rxn07180_c), EC 3.1.1.4
   H2O + Lecithin ⇌ Linoleate + 2-Lysolecithin  (cytosol)
   Genes: ngk:NGK_1764

alpha-Linolenic acid metabolism
1. rxn07650 (rxn07650_c), EC 3.1.1.32
   H2O + Lecithin ⇌ Linolenate + 3-Lysolecithin  (cytosol)
   Genes: ngk:NGK_1764
2. rxn07649 (rxn07649_c), EC 3.1.1.4
   H2O + Lecithin ⇌ Linolenate + 2-Lysolecithin  (cytosol)
   Genes: ngk:NGK_1764

Glycosphingolipid biosynthesis - ganglio series
1. N-Acetyl-D-galactosaminyl-(N-acetylneuraminyl)-D-galactosyl-D- glucosylceramide N-acetylhexosaminohydrolase (rxn15478_c), EC 3.2.1.52
   GM2 + H2O ⇌ N-Acetyl-beta-D-galactosamine + GM3  (cytosol)
   Genes: fls:GLV81_17580 or gdj:Gdia_1396

Carbon fixation in photosynthetic organisms
1. Transketolase, Putative (rxn31366_c), EC 2.2.1.1
   D-fructose-6-phosphate + Glyceraldehyde3-phosphate ⇌ D-Xylulose5-phosphate + D-Erythrose4-phosphate  (cytosol)
   Genes: ngo:NGO1028
2. Sedoheptulose 1,7-Bisphosphate D-Glyceraldehyde-3-Phosphate-Lyase (rxn31868_c), EC 4.1.2.-, 4.1.2.13
   Glycerone-phosphate + D-Erythrose4-phosphate ⇌ Sedoheptulose 1,7-bisphosphate  (cytosol)
   Genes: ngo:NGO0034

Pentose and glucuronate interconversions
1. D-Altronate:NAD+ 3-oxidoreductase (rxn01857_c), EC 1.1.1.58
   D-Altronate + NAD ⇌ D-Tagaturonate + NADH + H+  (cytosol)
   Genes: sbu:SpiBuddy_3010
2. GALU (rxn38117_c), EC 2.7.7.9
   UTP + Glucose-1-phosphate ⇌ PPi + UDP-glucose  (cytosol)
   Genes: ngo:NGO0220

Butanoate metabolism
1. (R,R)-Butane-2,3-diol:NAD+ oxidoreductase (rxn02112_c), EC 1.1.1.4
   BDOH + NAD ⇌ ACTN + NADH + H+  (cytosol)
   Genes: ngo:NGO0186
2. (R)-Acetoin:NAD+ oxidoreductase (rxn15373_c), EC 1.1.1.303
   (-)-acetoin + NAD ⇌ DTYL + NADH + H+  (cytosol)
   Genes: ngo:NGO0186

Biosynthesis of type II polyketide backbone
1. R09265 (rxn16125_c), EC 4.2.1.-
   7,9,12-Octaketide intermediate 2 ⇌ 7,9,12-Octaketide intermediate 3 + 2 H2O  (cytosol)
   Genes: cai:Caci_3550

D-Alanine metabolism
1. ALAR (rxn38030_c), EC 5.1.1.1
   L-Alanine ⇌ D-Alanine  (cytosol)
   Genes: ngk:NGK_1514
2. ALAALAr (rxn38070_c), EC 6.3.2.4
   ATP + 2 D-Alanine → Ala-Ala + ADP + Phosphate + H+  (cytosol)
   Genes: ngo:NGO1531 or gme:Gmet_0415

cyanate degradation
1. Carbonic acid hydro-lyase (rxn37640_c), EC 4.2.1.1
   H+ + H2CO3 ⇌ H2O + CO2  (cytosol)
   Genes: ngk:NGK_2541 or ngo:NGO0574

Kdo transfer to lipid IVA III (Chlamydia)
1. Cmp-3-Deoxy-D-Manno-Oct-2-Ulosonate:(Kdo)2-Lipid Iva 3-Deoxy-D-Manno-Oct-2-Ulosonate Transferase [(2->8) Glycosidic Bond-Forming] (rxn16607_c), EC 2.4.99.14
   CMP-KDO + kdo2-lipid iva ⇌ Kdo3-lipid IVA + CMP + H+  (cytosol)
   Genes: hor:Hore_18890 or ngk:NGK_2338

enterobacterial common antigen biosynthesis
1. Udp-N-Acetyl-D-Glucosamine:Undecaprenyl-Phosphate N-Acetyl-D-Glucosamine Phosphotransferase (rxn08040_c), EC 2.7.8.33
   UDP-N-acetylglucosamine + Undecaprenylphosphate ⇌ Undecaprenyl diphospho N-acetyl-glucosamine + UMP  (cytosol)
   Genes: gur:Gura_3046

Lipoic acid metabolism
1. lipoyl-[acp]:protein N6-lipoyltransferase (rxn07583_c), EC 2.3.1.181
   Lipoyl-ACP + Apoprotein ⇌ Protein N6-(lipoyl)lysine + H+ + ACP  (cytosol)
   Genes: ngk:NGK_1020
2. octanoyl-[acp]:protein N6-octanoyltransferase (rxn07580_c), EC 2.3.1.181
   Apoprotein + Octanoyl-ACP ⇌ Protein N6-(octanoyl)lysine + H+ + ACP  (cytosol)
   Genes: ngk:NGK_1020

glycerol degradation V
1. Phosphoenolpyruvate:glycerone phosphotransferase (rxn00745_c), EC 2.7.1.121
   Glycerone + Phosphoenolpyruvate → Pyruvate + Glycerone-phosphate  (cytosol)
   Genes: cqf:GBG65_15510

Fluorobenzoate degradation
1. 5-fluoromuconolactone lactonohydrolase (rxn07908_c), EC 3.1.1.45
   5-Fluoromuconolactone + H2O ⇌ F- + 2 H+ + Maleylacetate  (cytosol)
   Genes: pkd:F8A10_09165 or xba:C7S18_18470
2. 4-fluoromuconolactone lactonohydrolase (rxn07909_c), EC 3.1.1.45
   4-Fluoromuconolactone + H2O ⇌ 2 H+ + F- + Maleylacetate  (cytosol)
   Genes: pkd:F8A10_09165 or xba:C7S18_18470

unsaturated, even numbered fatty acid beta-oxidation
1. Atech2 (rxn32636_c), EC 4.2.1.119, 4.2.1.17, 4.2.1.55
   3-Hydroxybutanoyl-CoA ⇌ H2O + Crotonyl-CoA  (cytosol)
   Genes: dex:HWD60_13890

Caprolactam degradation
1. epsilon-Caprolactone lactonohydrolase (rxn02663_c), EC 3.1.1.-, 3.1.1.17
   2-Oxepanone + H2O → 6-Hydroxyhexanoate + H+  (cytosol)
   Genes: lmoi:VV02_08280

Zeatin biosynthesis
1. delta2-isopentenyl-diphosphate:tRNA isopentenyltransferase (rxn14073_c), EC 2.5.1.75
   DMAPP + tRNA ⇌ tRNA containing 6-isopentenyladenosine + PPi  (cytosol)
   Genes: ngo:NGO0940

superpathway of phospholipid biosynthesis I (bacteria)
1. Cytidine Diphosphoglyceride Pyrophosphorylase (rxn36662_c), EC 2.7.7.41
   (2R)-2,3-bis(octadecanoyloxy)propyl phosphate + CTP ⇌ CDP-1,2-dioctadecanoylglycerol + PPi  (cytosol)

superpathway of coenzyme A biosynthesis III (mammals)
1. type III pantothenate kinase (rxn42076_c), EC 2.7.1.33
   ADP + H+ → ATP + PAN  (cytosol)

oleate biosynthesis III (cyanobacteria)
1. glycerol-3-phosphate acyltransferase (C18:0) (rxn34959_c)
   Glycerol-3-phosphate + Stearoyl-[acyl-carrier protein] ⇌ 1-octadecanoyl-sn-glycerol 3-phosphate + ACP  (cytosol)

L-proline biosynthesis II (from arginine)
1. L-Citrulline N5-carbamoyldihydrolase (rxn00465_c), EC 3.5.1.20
   H2O + 2 H+ + Citrulline ⇌ CO2 + NH3 + Ornithine  (cytosol)

reactive oxygen species degradation
1. rxn48170_c, EC 1.11.1.9
   2 H2O → H2O2 + 2 GSH  (cytosol)

biotin biosynthesis I
1. Biotin Synthase (rxn17731_c), EC 2.8.1.6
   2 S-Adenosyl-L-methionine + L-Cysteine + Dethiobiotin → L-Alanine + 2 L-Methionine + BIOT + 2 5'-Deoxyadenosine  (cytosol)

lovastatin biosynthesis
1. Acyl-Coa:Malonyl-Coa C-Acyltransferase (Decarboxylating, Oxoacyl- And Enoyl-Reducing, Thioester-Hydrolysing) (rxn07217_c), EC 2.3.1.161
   11 NADPH + S-Adenosyl-L-methionine + Acetyl-CoA + 18 H+ + 8 Malonyl-CoA → 6 H2O + 11 NADP + 9 CoA + 8 CO2 + S-Adenosyl-homocysteine + Dihydromonacolin L  (cytosol)

archaetidylserine and archaetidylethanolamine biosynthesis
1. rxn45744_c
   16 Oxidized-ferredoxins + (2S)-2,3-bis{[(3R,7R,11R)-3,7,11,15-tetramethylhexadecyl]oxy}propyl phosphate ⇌ 16 H+ + 2,3-Bis-O-(geranylgeranyl)glycerol 1-phosphate + 16 Reduced-ferredoxins  (cytosol)